Phospholipid Biosynthesis CL(16:0/16:0/17:0cycw7/16:0) (SMP0121599, PW122907)

Organism: Pseudomonas aeruginosa
Category: Metabolite Pathway / Metabolic
Propagated by homology from SMP0001288

Summary
Phospholipids are membrane components in P. aeruginosa. All phospholipids contain sn-glycerol-3-phosphate esterified with fatty acids at the sn-1 and sn-2 positions. The reaction starts from a glycerone phosphate (dihydroxyacetone phosphate) produced in glycolysis. The glycerone phosphate is transformed into an sn-glycerol 3-phosphate (glycerol 3 phosphate) by NADPH-driven glycerol-3-phosphate dehydrogenase. sn-Glycerol 3-phosphate is transformed to a 1-acyl-sn-glycerol 3-phosphate (lysophosphatidic acid). This can be achieved by an sn-glycerol-3-phosphate acyltransferase that interacts either with a long-chain acyl-CoA or with an acyl-[acp]. The 1-acyl-sn-glycerol 3-phosphate is transformed into a 1,2-diacyl-sn-glycerol 3-phosphate (phosphatidic acid) through a 1-acylglycerol-3-phosphate O-acyltransferase. This compound is then converted into a CPD-diacylglycerol through a CTP phosphatidate cytididyltransferase. CPD-diacylglycerol can be transformed either into an L-1-phosphatidylserine or an L-1-phosphatidylglycerol-phosphate through a phosphatidylserine synthase or a phosphatidylglycerophosphate synthase, respectively. The L-1-phosphatidylserine transforms into L-1-phosphatidylethanolamine through a phosphatidylserine decarboxylase. On the other hand, L-1-phosphatidylglycerol-phosphate gets transformed into an L-1-phosphatidyl-glycerol through a phosphatidylglycerophosphatase. These 2 products combine to produce a cardiolipin and an ethanolamine. The L-1 phosphatidyl-glycerol can also interact with cardiolipin synthase resulting in a glycerol and a cardiolipin.

Proteins
Cardiolipin synthase A (clsA, B7V5T6); acyl-[acp]; Phosphatidylserine decarboxylase proenzyme (psd, A6VD70); Glycerol-3-phosphate acyltransferase (plsB, B7V2U0)

Metabolites
CDP-DG(16:0/16:0); CDP-DG(17:0cycw7/16:0); CL(16:0/16:0/17:0cycw7/16:0); Carbon dioxide; Coenzyme A; Cytidine monophosphate; Cytidine triphosphate; Dihydroxyacetone phosphate; Ethanolamine; Glycerol; Glycerol 3-phosphate; Hydrogen Ion; L-Serine; LPA(16:0/0:0); NADP; NADPH; PA(16:0/16:0); PE(16:0/16:0); PG(16:0/16:0); PG(17:0cycw7/16:0); PGP(17:0cycw7/16:0); PS(16:0/16:0); Palmityl-CoA; Phosphate; Pyrophosphate; Water; a holo-[acyl-carrier protein]

Steps
1. Dihydroxyacetone phosphate + Hydrogen Ion + NADPH => NADP + Glycerol 3-phosphate; catalysed by glycerol-3-phosphate dehydrogenase (aerobic); EC 1.1.1.94
2. CDP-DG(17:0cycw7/16:0) + Glycerol 3-phosphate => Cytidine monophosphate + Hydrogen Ion + PGP(17:0cycw7/16:0); EC 2.7.8.5
3. Water + PGP(17:0cycw7/16:0) => PG(17:0cycw7/16:0) + Phosphate; catalysed by phosphatidylglycerophosphatase
4. PG(17:0cycw7/16:0) + PG(16:0/16:0) => Glycerol + CL(16:0/16:0/17:0cycw7/16:0); catalysed by cardiolipin synthase (clsA); EC 2.7.8.-
5. acyl-[acp] + Glycerol 3-phosphate => a holo-[acyl-carrier protein] + LPA(16:0/0:0); catalysed by Glycerol-3-phosphate acyltransferase (plsB); EC 2.3.1.15
6. LPA(16:0/0:0) + acyl-[acp] => a holo-[acyl-carrier protein] + PA(16:0/16:0); EC 2.3.1.51
7. Cytidine triphosphate + Hydrogen Ion + PA(16:0/16:0) => Pyrophosphate + CDP-DG(16:0/16:0)
8. L-Serine + CDP-DG(16:0/16:0) => Cytidine monophosphate + Hydrogen Ion + PS(16:0/16:0)
9. Hydrogen Ion + PS(16:0/16:0) => PE(16:0/16:0) + Carbon dioxide; catalysed by Phosphatidylserine decarboxylase proenzyme (psd)
10. PE(16:0/16:0) + PG(17:0cycw7/16:0) => Ethanolamine + CL(16:0/16:0/17:0cycw7/16:0)
11. Palmityl-CoA + LPA(16:0/0:0) => Coenzyme A + PA(16:0/16:0)
12. Palmityl-CoA + Glycerol 3-phosphate => Coenzyme A + LPA(16:0/0:0); catalysed by Glycerol-3-phosphate acyltransferase (plsB)

Linked pathways
Glycolysis and Pyruvate Dehydrogenase (SMP0000807) via Dihydroxyacetone phosphate

References
PMID 17038190, PMID 28767643, PMID 8654980, PMID 10984043, PMID 19047519